One subsystem of AGORA2 Escherichia coli 55989, a genome-scale metabolic model of Escherichia coli 55989, version 2.01: 24 reactions and 45 genes.

- ammonioacetone + H2O + O2 -> Hydrogen peroxide + methylglyoxal + Ammonium in the cytosol. Aminoacetone:Oxygen Oxidoreductase (Deaminating) (Flavin-Containing) (EC 1.4.3.21, 1.4.3.4, 1.4.3.6), encoded by EC55989_RS07875.
- 3,4-Dihydroxypyridine + O-Acetyl-L-serine <-> 3-(3,4-Dihydroxypyridin-1-yl)-L-alanine + Acetate + 2 H+ in the cytosol. O3-Acetyl-L-serine acetate-lyase (adding 3,4-dihydroxypyridin-1-yl), encoded by WP_001034031.1 or EC55989_RS11860.
- L-aspartate + ATP -> 4-Phospho-L-aspartate + ADP in the cytosol. aspartate kinase, irreversible, encoded by 585055.8.1.peg or 585055.8.4457.peg or 585055.8.4539.peg.
- L-Aspartate 4-semialdehyde + NADP+ + phosphate <-> 4-Phospho-L-aspartate + H+ + NADPH in the cytosol. aspartate-semialdehyde dehydrogenase (EC 1.2.1.11), encoded by 585055.8.2605_2.peg or 585055.8.3875_2.peg.
- Choline + NAD+ -> betaine aldehyde + H+ + NADH in the cytosol. choline dehydrogenase (EC 1.1.1.-, 1.1.1.1), encoded by EC55989_RS01615 or (EC55989_RS20680 or WP_000737352.1 or EC55989_RS06925 or EC55989_RS22230 or WP_000061766.1 or WP_001386983.1 or EC55989_RS01710 or EC55989_RS08315 or EC55989_RS27675 or EC55989_RS24645).
- betaine aldehyde + H2O + NAD+ -> glycine betaine + 2 H+ + NADH in the cytosol. betaine-aldehyde dehydrogenase (EC 1.2.1.8), encoded by EC55989_RS01620.
- betaine aldehyde + H2O + NADP+ -> glycine betaine + 2 H+ + NADPH in the cytosol. betaine-aldehyde dehydrogenase (EC 1.2.1.8), encoded by EC55989_RS01620.
- L-homoserine + NAD+ <-> L-Aspartate 4-semialdehyde + H+ + NADH in the cytosol. homoserine dehydrogenase (NADH) (EC 1.1.1.3), encoded by 585055.8.1_1.peg or 585055.8.4457_1.peg.
- L-homoserine + NADP+ <-> L-Aspartate 4-semialdehyde + H+ + NADPH in the cytosol. homoserine dehydrogenase (NADPH) (EC 1.1.1.3), encoded by 585055.8.1.peg or 585055.8.4457.peg.
- ATP + L-homoserine -> ADP + H+ + O-phosphonato-L-homoserine(2-) in the cytosol. homoserine kinase (EC 2.7.1.39), encoded by 585055.8.2_6.peg.
- H2O + O-phosphonato-L-homoserine(2-) -> phosphate + L-threonine in the cytosol. Threonine Synthase (EC 4.2.3.1), encoded by 585055.8.3.peg.
- L-threonine -> Acetaldehyde + Glycine in the cytosol. Threonine aldolase, encoded by 585055.8.932.peg.
- Glycine + H+ + Lipoylprotein -> S-Aminomethyldihydrolipoylprotein + CO2 in the cytosol. glycine-cleavage complex (EC 1.4.4.2), encoded by EC55989_RS16415.
- S-Aminomethyldihydrolipoylprotein + 5,6,7,8-Tetrahydrofolate -> Dihydrolipolprotein + 5,10-Methylenetetrahydrofolate + Ammonium in the cytosol. glycine cleavage complex (EC 2.1.2.10), encoded by (EC55989_RS16425 and EC55989_RS16420) or (WP_001028614.1 or EC55989_RS14340 or WP_000173474.1).
- Dihydrolipolprotein + NAD+ -> H+ + Lipoylprotein + NADH in the cytosol. glycine-cleavage complex (EC 1.8.1.4), encoded by EC55989_RS00585 or (EC55989_RS16420 and EC55989_RS16415) or (unknown gene and EC55989_RS16420 and unknown gene).
- L-serine + 5,6,7,8-Tetrahydrofolate <-> Glycine + H2O + 5,10-Methylenetetrahydrofolate in the cytosol. Glycine Hydroxymethyltransferase, Reversible (EC 2.1.2.1), encoded by 585055.8.2877.peg.
- Acetyl-CoA + Glycine <-> L-2-amino-3-oxobutanoic acid + CoA in the cytosol. glycine C-acetyltransferase (EC 2.3.1.29), encoded by 585055.8.3434_5.peg or 585055.8.4120_4.peg.
- NAD+ + L-threonine -> L-2-amino-3-oxobutanoic acid + H+ + NADH in the cytosol. L-threonine dehydrogenase (EC 1.1.1.103), encoded by 585055.8.4119.peg.
- L-threonine -> 2-Oxobutanoate + Ammonium in the cytosol. L-Threonine Deaminase (EC 4.3.1.19), encoded by 585055.8.3572_2.peg or 585055.8.4275_3.peg.
- H2O + H+ + O-Carbamoyl-L-serine <-> CO2 + 2 Ammonium + Pyruvate in the cytosol. O-carbamoyl-L-serine ammonia-lyase (decarboxylating; pyruvate-forming), encoded by WP_000626410.1.
- 3-Phospho-D-glycerate + NAD+ <-> 3-phosphonatooxypyruvate(3-) + H+ + NADH in the cytosol. 3-Phospho-D-glycerateNAD+ 2-oxidoreductase (EC 1.1.1.95), encoded by 585055.8.3239.peg.
- 3-phosphonatooxypyruvate(3-) + L-glutamate -> 2-Oxoglutarate + O-Phospho-L-serine in the cytosol. Phosphoserine Transaminase (EC 2.6.1.52), encoded by 585055.8.970_2.peg.
- H2O + O-Phospho-L-serine -> phosphate + L-serine in the cytosol. Phosphoserine Phosphatase (L-Serine) (EC 3.1.3.3), encoded by 585055.8.2886_6.peg or 585055.8.5061_4.peg.
- D-serine -> Ammonium + Pyruvate in the cytosol. d_Serine deaminase (EC 4.3.1.18), encoded by EC55989_RS13680 or WP_000426433.1.

Subsystem: Glycine, serine, alanine, and threonine metabolism